Fatty Acid Degradation in an organism or community that the file does not name
Subsystem of SRR9205911.asm1 (Gibbons-Lab/2021_microbiome_course_data), a genome-scale metabolic model of an organism or community that the file does not name. It holds 5 reactions and 6 genes.
The model file names no subsystems; reactions are grouped by the subsystem or pathway that their identifiers have in BiGG, VMH, KEGG or MetaCyc, so a group may be only a fragment of its pathway.

1. Acyl-CoA dehydrogenase (butanoyl-CoA), EC 1.3.1.44, 1.3.1.9, 1.3.99.2
   Crotonoyl-CoA + H+ + NADH => Butanoyl-CoA + NAD+  (cytosol)
   Genes: k141_43_154
   KEGG R01171; MetaNetX MNXR95305

2. Acyl-CoA dehydrogenase (hexanoyl-CoA), EC 1.3.1.44
   H+ + Trans-Hex-2-enoyl-CoA + NADH <=> Hexanoyl-CoA (n-C6:0CoA) + NAD+  (cytosol)
   Genes: k141_43_154
   MetaNetX MNXR95308

3. Acyl-CoA dehydrogenase (octanoyl-CoA), EC 1.3.99.3
   NAD+ + Octanoyl-CoA (n-C8:0CoA) <=> H+ + NADH + Trans-Oct-2-enoyl-CoA  (cytosol)
   Genes: k141_43_154
   MetaNetX MNXR95310

4. Fatty acid  CoA ligase  tetradecanoate
   ATP + CoA + Tetradecanoate (n-C14:0) => AMP + Diphosphate + Tetradecanoyl-CoA (n-C14:0CoA)  (cytosol)
   Genes: k141_1_140 or k141_51_28 or k141_54_10 or k141_55_73 or k141_57_121
   MetaNetX MNXR99145

5. Acyl-CoA dehydrogenase (tetradecanoyl-CoA), EC 1.3.99.3
   NAD+ + Tetradecanoyl-CoA (n-C14:0CoA) <=> H+ + NADH + Trans-Tetradec-2-enoyl-CoA  (cytosol)
   Genes: k141_43_154
   MetaNetX MNXR95315

Genes: k141_43_154, k141_1_140, k141_51_28, k141_54_10, k141_55_73, k141_57_121